Pathway: Ribosome - Picosynechococcus sp. PCC 7003
KEGG pathway syl03010
Organism: Picosynechococcus sp. PCC 7003 (Prokaryotes > Bacteria > Cyanobacteriota > Picosynechococcus)
The steps and any description are KEGG's general ones. This genome's genes are matched to them by orthology.
Class: Genetic Information Processing > Translation

Genes
- AWQ21_07075: 16S ribosomal RNA [K01977]
- AWQ21_14040: 16S ribosomal RNA [K01977]
- AWQ21_07090: 23S ribosomal RNA [K01980]
- AWQ21_14025: 23S ribosomal RNA [K01980]
- rrf (AWQ21_07095): 5S ribosomal RNA [K01985]
- rrf (AWQ21_14020): 5S ribosomal RNA [K01985]
- AWQ21_04850: 30S ribosomal protein S1 [K02945]
- AWQ21_12715: 30S ribosomal protein S1 [K02945]
- AWQ21_08775: 30S ribosomal protein S2 [K02967]
- AWQ21_04310: 30S ribosomal protein S3 [K02982]
- AWQ21_10625: 30S ribosomal protein S4 [K02986]
- AWQ21_04360: 30S ribosomal protein S5 [K02988]
- AWQ21_02330: 30S ribosomal protein S6 [K02990]
- AWQ21_10070: 30S ribosomal protein S7 [K02992]
- AWQ21_04345: 30S ribosomal protein S8 [K02994]
- AWQ21_04415: 30S ribosomal protein S9 [K02996]
- AWQ21_10055: 30S ribosomal protein S10 [K02946]
- AWQ21_04390: 30S ribosomal protein S11 [K02948]
- AWQ21_10075: 30S ribosomal protein S12 [K02950]
- AWQ21_04385: 30S ribosomal protein S13 [K02952]
- rpsN (AWQ21_02050): 30S ribosomal protein S14 [K02954]
- AWQ21_09345: 30S ribosomal protein S15 [K02956]
- AWQ21_02680: 30S ribosomal protein S16 [K02959]
- AWQ21_04325: 30S ribosomal protein S17 [K02961]
- AWQ21_03000: 30S ribosomal protein S18 [K02963]
- AWQ21_04300: 30S ribosomal protein S19 [K02965]
- AWQ21_09995: 30S ribosomal protein S20 [K02968]
- AWQ21_09785: 30S ribosomal protein S21 [K02970]
- AWQ21_03765: hypothetical protein [K19032]
- AWQ21_04465: 50S ribosomal protein L1 [K02863]
- AWQ21_04295: 50S ribosomal protein L2 [K02886]
- AWQ21_04280: 50S ribosomal protein L3 [K02906]
- AWQ21_04285: 50S ribosomal protein L4 [K02926]
- AWQ21_04340: 50S ribosomal protein L5 [K02931]
- AWQ21_04350: 50S ribosomal protein L6 [K02933]
- AWQ21_10175: 50S ribosomal protein L9 [K02939]
- AWQ21_04470: 50S ribosomal protein L10 [K02864]
- AWQ21_04460: 50S ribosomal protein L11 [K02867]
- AWQ21_04475: 50S ribosomal protein L7/L12 [K02935]
- AWQ21_04410: 50S ribosomal protein L13 [K02871]
- AWQ21_04330: 50S ribosomal protein L14 [K02874]
- AWQ21_04365: 50S ribosomal protein L15 [K02876]
- AWQ21_04315: 50S ribosomal protein L16 [K02878]
- AWQ21_04400: 50S ribosomal protein L17 [K02879]
- AWQ21_04355: 50S ribosomal protein L18 [K02881]
- AWQ21_04440: 50S ribosomal protein L19 [K02884]
- AWQ21_11045: 50S ribosomal protein L20 [K02887]
- AWQ21_02835: 50S ribosomal protein L21 [K02888]
- AWQ21_04305: 50S ribosomal protein L22 [K02890]
- AWQ21_04290: 50S ribosomal protein L23 [K02892]
- AWQ21_04335: 50S ribosomal protein L24 [K02895]
- AWQ21_05210: 50S ribosomal protein L25 [K02897]
- AWQ21_02840: 50S ribosomal protein L27 [K02899]
- AWQ21_05410: 50S ribosomal protein L28 [K02902]
- AWQ21_04320: 50S ribosomal protein L29 [K02904]
- AWQ21_04420: 50S ribosomal protein L31 [K02909]
- AWQ21_09110: 50S ribosomal protein L32 [K02911]
- AWQ21_11050: 50S ribosomal protein L35 [K02916]
